gapseq_com (YunliEricHsieh/IMIC): succinate to cytochrome bo oxidase electron transfer
Organism: an organism or community that the file does not name
7 reactions and 14 genes.
The model file names no subsystems; reactions are grouped by the subsystem or pathway that their identifiers have in BiGG, VMH, KEGG or MetaCyc, so a group may be only a fragment of its pathway.

- Menaquinol 8-c0 + Fumarate-c0 => Succinate-c0 + Menaquinone 8-c0 in the c 8. fumarate reductase, encoded by HLX50_21105 or HLX50_22315.
- Ubiquinone-8-c0 + Succinate-c0 => Ubiquinol-8-c0 + Fumarate-c0 in the c 8. fumarate reductase complex (i.e. FRD, involved in anaerobic respiration, repressed in aerobic respiration), encoded by HLX50_19445.
- 2-Demethylmenaquinol 8-c0 + Fumarate-c0 => 2-Demethylmenaquinone 8-c0 + Succinate-c0 in the c 8. fumarate reductase, encoded by HLX50_21105 or HLX50_22315.
- Succinate-c0 + Ubiquinone-6-c0 => Ubiquinol-6-c0 + Fumarate-c0 in the c 8. Succinic dehydrogenase, encoded by HLX50_05355 or HLX50_09775 or HLX50_10420 or HLX50_18945 or HLX50_19225.
- Fumarate-c0 [c 8] + mql7-e0 [extracellular space] => Succinate-c0 [c 8] + Menaquinone 7-e0 [extracellular space]. succinate dehydrogenase (menaquinol 7:0 proton), encoded by HLX50_02025.
- Succinate-c0 [c 8] + Menaquinone 7-e0 [extracellular space] => Fumarate-c0 [c 8] + mql7-e0 [extracellular space]. succinate dehydrogenase (menaquinol 7:0 proton), encoded by HLX50_09540 or HLX50_09810.
- Fumarate-c0 [c 8] + methymenaquinol 7-e0 [extracellular space] => Succinate-c0 [c 8] + methylmenaquinone 7-e0 [extracellular space]. succinate dehydrogenase (methylmenaquinol 7: 0proton), encoded by HLX50_02140 or HLX50_04245 or HLX50_08315.

Genes: HLX50_21105, HLX50_22315, HLX50_19445, HLX50_05355, HLX50_09775, HLX50_10420, HLX50_18945, HLX50_19225, HLX50_02025, HLX50_02140, HLX50_04245, HLX50_08315, HLX50_09540, HLX50_09810